Oxidative Phosphorylation in Sutterella parvirubra YIT 11816
Subsystem of EMBL GEMs Sutterella parvirubra YIT 11816, a genome-scale metabolic model of Sutterella parvirubra YIT 11816. It holds 16 reactions and 12 genes.
The model file names no subsystems; reactions are grouped by the subsystem or pathway that their identifiers have in BiGG, VMH, KEGG or MetaCyc, so a group may be only a fragment of its pathway.

1. Cytochrome oxidase bd (ubiquinol-8: 2 protons) (CYTBD)
   2 H+ [cytosol] + 0.5 O2 [cytosol] + Ubiquinol-8 [cytosol] → H2O [cytosol] + Ubiquinone-8 [cytosol] + 2 H+ [extracellular space]
   Genes: WP_008541768.1 and WP_008541769.1

2. Cytochrome oxidase bd (ubiquinol-8: 2 protons) (periplasm) (CYTBDpp)
   2 H+ [cytosol] + 0.5 O2 [cytosol] + Ubiquinol-8 [cytosol] → H2O [cytosol] + Ubiquinone-8 [cytosol] + 2 H+ [periplasm]
   Genes: WP_008541768.1 and WP_008541769.1

3. Hydrogenase (ubiquinone-8: 2 protons) (HYD1)
   2 H+ [cytosol] + H2 [cytosol] + Ubiquinone-8 [cytosol] → Ubiquinol-8 [cytosol] + 2 H+ [extracellular space]
   Genes: WP_008541897.1 and WP_008541898.1 and WP_008541899.1

4. Hydrogenase (ubiquinone-8: 2 protons) (periplasm) (HYD1pp)
   2 H+ [cytosol] + H2 [cytosol] + Ubiquinone-8 [cytosol] → Ubiquinol-8 [cytosol] + 2 H+ [periplasm]
   Genes: WP_008541897.1 and WP_008541898.1 and WP_008541899.1

5. D-lactate dehydrogenase (LDH_D2)
   D-Lactate + Ubiquinone-8 → Pyruvate + Ubiquinol-8  (cytosol)

6. NADPH Quinone Reductase (Ubiquinone-8) (NADPHQR2)
   H+ + Nicotinamide adenine dinucleotide phosphate - reduced + Ubiquinone-8 → Nicotinamide adenine dinucleotide phosphate + Ubiquinol-8  (cytosol)
   Genes: WP_008543867.1

7. Succinate dehyrdogenase (SUCD4)
   Flavin adenine dinucleotide reduced + Ubiquinone-8 → Flavin adenine dinucleotide oxidized + Ubiquinol-8  (cytosol)

8. Thioredoxin reductase (NADPH) (TRDR), EC 1.8.1.9
   H+ + Nicotinamide adenine dinucleotide phosphate - reduced + Oxidized thioredoxin → Nicotinamide adenine dinucleotide phosphate + Reduced thioredoxin  (cytosol)
   Genes: WP_008540581.1 or WP_008541865.1 or WP_008543140.1 or (WP_008540581.1 and WP_008541195.1)

9. Cytochrome oxidase bd (menaquinol-8: 2 protons) (periplasm) (CYTBD2pp)
   2 H+ [cytosol] + Menaquinol 8 [cytosol] + 0.5 O2 [cytosol] → H2O [cytosol] + Menaquinone 8 [cytosol] + 2 H+ [periplasm]
   Genes: WP_008541768.1 and WP_008541769.1

10. Hydrogenase (menaquinone8: 2 protons) (periplasm) (HYD2pp)
   2 H+ [cytosol] + H2 [cytosol] + Menaquinone 8 [cytosol] → Menaquinol 8 [cytosol] + 2 H+ [periplasm]
   Genes: WP_008541897.1 and WP_008541898.1 and WP_008541899.1

11. Trimethylamine N-oxide reductase (menaquinol 8) (TMAOR1e)
   Menaquinol 8 [cytosol] + H+ [extracellular space] + Trimethylamine N-oxide [extracellular space] → Menaquinone 8 [cytosol] + H2O [extracellular space] + Trimethylamine [extracellular space]
   Genes: WP_008541433.1 and WP_008542632.1

12. NADPH Quinone Reductase (Menaquinone-8) (NADPHQR3)
   H+ + Menaquinone 8 + Nicotinamide adenine dinucleotide phosphate - reduced → Menaquinol 8 + Nicotinamide adenine dinucleotide phosphate  (cytosol)
   Genes: WP_008543867.1

13. Hydrogenase (Demethylmenaquinone-8: 2 protons) (HYD3), EC 1.18.99.1
   2-Demethylmenaquinone 8 [cytosol] + 2 H+ [cytosol] + H2 [cytosol] → 2-Demethylmenaquinol 8 [cytosol] + 2 H+ [extracellular space]
   Genes: WP_008541897.1 and WP_008541898.1 and WP_008541899.1

14. Trimethylamine N-oxide reductase (demethylmenaquinol 8) (TMAOR2e)
   2-Demethylmenaquinol 8 [cytosol] + H+ [extracellular space] + Trimethylamine N-oxide [extracellular space] → 2-Demethylmenaquinone 8 [cytosol] + H2O [extracellular space] + Trimethylamine [extracellular space]
   Genes: WP_008541433.1 and WP_008542632.1

15. Hydrogenase (Demethylmenaquinone-8: 2 protons) (periplasm) (HYD3pp), EC 1.18.99.1
   2-Demethylmenaquinone 8 [cytosol] + 2 H+ [cytosol] + H2 [cytosol] → 2-Demethylmenaquinol 8 [cytosol] + 2 H+ [periplasm]
   Genes: WP_008541897.1 and WP_008541898.1 and WP_008541899.1

16. NADPH Quinone Reductase (2-Demethylmenaquinone-8) (NADPHQR4)
   2-Demethylmenaquinone 8 + H+ + Nicotinamide adenine dinucleotide phosphate - reduced → 2-Demethylmenaquinol 8 + Nicotinamide adenine dinucleotide phosphate  (cytosol)
   Genes: WP_008543867.1

Genes: WP_008541768.1, WP_008541769.1, WP_008541897.1, WP_008541898.1, WP_008541899.1, WP_008543867.1, WP_008541433.1, WP_008542632.1, WP_008540581.1, WP_008541865.1, WP_008543140.1, WP_008541195.1